Fatty acid biosynthesis in Paenibacillus beijingensis
Subsystem of KBase model GCF_000961095.1, a genome-scale metabolic model of Paenibacillus beijingensis. It holds 28 reactions and 47 genes.
The model file names no subsystems; reactions are grouped by the subsystem or pathway that their identifiers have in BiGG, VMH, KEGG or MetaCyc, so a group may be only a fragment of its pathway.

reaction | equation | compartment | EC | gene rule | PMID
rxn06672_c0: biotin-carboxyl-carrier-protein:carbon-dioxide ligase (ADP-forming) | ATP + H2CO3 + Holo-[carboxylase] <-> ADP + Phosphate + H+ + Carboxybiotin-carboxyl-carrier protein | cytosol | 6.3.4.14 | VN24_RS25260 and VN24_RS24560 and VN24_RS25255 | -
rxn05324_c0: Dodecanoyl-[acyl-carrier protein]:malonyl-CoA C-acyltransferase(decarboxylating, oxoacyl- and enoyl-reducing) | NADH + 2 H+ + (2E)-Dodecenoyl-[acp] -> NAD + Dodecanoyl-ACP | cytosol | 1.3.1.9, 2.3.1.86 | VN24_RS07120 | -
rxn05345_c0: dodecanoyl-[acyl-carrier-protein]:malonyl-[acyl-carrier-protein] C-acyltransferase (decarboxylating) | Dodecanoyl-ACP + Malonyl-acyl-carrierprotein- -> CO2 + 3-oxotetradecanoyl-acp + ACP | cytosol | 2.3.1.179, 2.3.1.180, 2.3.1.41 | VN24_RS24300 and VN24_RS00335 and VN24_RS25625 and VN24_RS20625 and VN24_RS01840 and VN24_RS20605 and VN24_RS15045 | -
rxn05342_c0: (3R)-3-Hydroxytetradecanoyl-[acyl-carrier-protein]:NADP+ oxidoreductase | NADP + HMA <-> NADPH + 3-oxotetradecanoyl-acp | cytosol | 1.1.1.100, 2.3.1.85, 2.3.1.86 | VN24_RS06065 and VN24_RS17475 and VN24_RS03095 and VN24_RS03720 and VN24_RS11445 and VN24_RS21190 and VN24_RS06415 and VN24_RS09555 and VN24_RS23250 and VN24_RS17525 and VN24_RS00970 and VN24_RS09425 and VN24_RS16140 and VN24_RS06125 and VN24_RS17890 and VN24_RS20615 and VN24_RS00110 and VN24_RS17510 and VN24_RS05830 and VN24_RS05625 and VN24_RS03935 and VN24_RS16815 and VN24_RS09255 and VN24_RS02610 and VN24_RS16980 and VN24_RS11625 and VN24_RS08795 and VN24_RS18195 and VN24_RS15830 and VN24_RS16790 | -
rxn05458_c0: [Acyl-carrier-protein] acetyltransferase | CoA + H+ + hexadecanoyl-acp <-> Palmitoyl-CoA + ACP | cytosol | - | VN24_RS20610 | -
rxn05465_c0: Malonyl-CoA:[acyl-carrier-protein] S-malonyltransferase | H+ + Malonyl-CoA + ACP <-> CoA + Malonyl-acyl-carrierprotein- | cytosol | 2.3.1.39, 2.3.1.85, 2.3.1.86 | VN24_RS20610 | -
rxn05346_c0: butyryl-[acyl-carrier protein]:malonyl-[acyl-carrier-protein] C-acyltransferase (decarboxylating) | Butyryl-ACP + Malonyl-acyl-carrierprotein- -> CO2 + 3-Oxohexanoyl-[acp] + ACP | cytosol | 2.3.1.179, 2.3.1.180, 2.3.1.41 | VN24_RS24300 and VN24_RS25625 and VN24_RS00335 and VN24_RS20625 and VN24_RS01840 and VN24_RS20605 and VN24_RS15045 | -
rxn05337_c0: (3R)-3-Hydroxyhexanoyl-[acyl-carrier-protein]:NADP+ oxidoreductase | NADP + D-3-Hydroxyhexanoyl-[acp] <-> NADPH + 3-Oxohexanoyl-[acp] | cytosol | 1.1.1.100, 2.3.1.85, 2.3.1.86 | VN24_RS06065 and VN24_RS17475 and VN24_RS03720 and VN24_RS03095 and VN24_RS11445 and VN24_RS21190 and VN24_RS06415 and VN24_RS09555 and VN24_RS23250 and VN24_RS17525 and VN24_RS00970 and VN24_RS09425 and VN24_RS16140 and VN24_RS06125 and VN24_RS17890 and VN24_RS20615 and VN24_RS00110 and VN24_RS17510 and VN24_RS05830 and VN24_RS05625 and VN24_RS16815 and VN24_RS03935 and VN24_RS09255 and VN24_RS02610 and VN24_RS16980 and VN24_RS11625 and VN24_RS08795 and VN24_RS18195 and VN24_RS15830 and VN24_RS16790 | -
rxn05349_c0: acetyl-CoA:[acyl-carrier-protein] S-acetyltransferase | Acetyl-CoA + ACP <-> CoA + Acetyl-ACP | cytosol | 2.3.1.179, 2.3.1.180, 2.3.1.38 | VN24_RS24300 and VN24_RS25625 and VN24_RS00335 and VN24_RS20625 and VN24_RS01840 and VN24_RS20605 and VN24_RS15045 | -
rxn05347_c0: Acyl-[acyl-carrier-protein]:malonyl-[acyl-carrier-protein] C-acyltransferase (decarboxylating) | Malonyl-acyl-carrierprotein- + Acetyl-ACP -> CO2 + Acetoacetyl-ACP + ACP | cytosol | 2.3.1.179, 2.3.1.180, 2.3.1.41 | VN24_RS24300 and VN24_RS25625 and VN24_RS00335 and VN24_RS20625 and VN24_RS01840 and VN24_RS20605 and VN24_RS15045 | -
rxn05339_c0: (3R)-3-Hydroxybutanoyl-[acyl-carrier protein]:NADP+ oxidoreductase | NADP + (R)-3-Hydroxybutanoyl-[acyl-carrier protein] <-> NADPH + Acetoacetyl-ACP | cytosol | 1.1.1.100, 2.3.1.85, 2.3.1.86 | VN24_RS06065 and VN24_RS17475 and VN24_RS03095 and VN24_RS03720 and VN24_RS11445 and VN24_RS21190 and VN24_RS06415 and VN24_RS09555 and VN24_RS23250 and VN24_RS17525 and VN24_RS00970 and VN24_RS09425 and VN24_RS16140 and VN24_RS06125 and VN24_RS17890 and VN24_RS20615 and VN24_RS00110 and VN24_RS17510 and VN24_RS05830 and VN24_RS05625 and VN24_RS03935 and VN24_RS16815 and VN24_RS09255 and VN24_RS02610 and VN24_RS16980 and VN24_RS11625 and VN24_RS08795 and VN24_RS15830 and VN24_RS18195 and VN24_RS16790 | -
rxn05350_c0: hexanoyl-[acyl-carrier protein]:malonyl-[acyl-carrier-protein] C-acyltransferase (decarboxylating) | H+ + Hexanoyl-ACP + Malonyl-acyl-carrierprotein- -> CO2 + 3-oxooctanoyl-acp + ACP | cytosol | 2.3.1.179, 2.3.1.180, 2.3.1.41 | VN24_RS24300 and VN24_RS25625 and VN24_RS00335 and VN24_RS20625 and VN24_RS01840 and VN24_RS20605 and VN24_RS15045 | -
rxn05341_c0: (3R)-3-Hydroxyoctanoyl-[acyl-carrier-protein]:NADP+ oxidoreductase | NADP + (R)-3-Hydroxyoctanoyl-[acyl-carrier protein] <-> NADPH + H+ + 3-oxooctanoyl-acp | cytosol | 1.1.1.100, 2.3.1.85, 2.3.1.86 | VN24_RS06065 and VN24_RS17475 and VN24_RS03095 and VN24_RS03720 and VN24_RS11445 and VN24_RS21190 and VN24_RS06415 and VN24_RS09555 and VN24_RS23250 and VN24_RS17525 and VN24_RS00970 and VN24_RS09425 and VN24_RS16140 and VN24_RS06125 and VN24_RS17890 and VN24_RS20615 and VN24_RS00110 and VN24_RS17510 and VN24_RS05830 and VN24_RS05625 and VN24_RS03935 and VN24_RS16815 and VN24_RS09255 and VN24_RS02610 and VN24_RS16980 and VN24_RS11625 and VN24_RS08795 and VN24_RS18195 and VN24_RS15830 and VN24_RS16790 | -
rxn05348_c0: Decanoyl-[acyl-carrier protein]:malonyl-[acyl-carrier-protein] C-acyltransferase (decarboxylating) | Decanoyl-ACP + Malonyl-acyl-carrierprotein- -> CO2 + 3-oxododecanoyl-acp + ACP | cytosol | 2.3.1.179, 2.3.1.180, 2.3.1.41 | VN24_RS24300 and VN24_RS25625 and VN24_RS00335 and VN24_RS20625 and VN24_RS01840 and VN24_RS20605 and VN24_RS15045 | -
rxn05340_c0: (3R)-3-Hydroxydodecanoyl-[acyl-carrier-protein]:NADP+ oxidoreductase | NADP + D-3-Hydroxydodecanoyl-[acp] <-> NADPH + 3-oxododecanoyl-acp | cytosol | 1.1.1.100, 2.3.1.85, 2.3.1.86 | VN24_RS06065 and VN24_RS17475 and VN24_RS03095 and VN24_RS03720 and VN24_RS11445 and VN24_RS21190 and VN24_RS06415 and VN24_RS09555 and VN24_RS23250 and VN24_RS17525 and VN24_RS00970 and VN24_RS09425 and VN24_RS16140 and VN24_RS06125 and VN24_RS17890 and VN24_RS20615 and VN24_RS00110 and VN24_RS17510 and VN24_RS05830 and VN24_RS05625 and VN24_RS03935 and VN24_RS16815 and VN24_RS09255 and VN24_RS02610 and VN24_RS16980 and VN24_RS11625 and VN24_RS08795 and VN24_RS18195 and VN24_RS15830 and VN24_RS16790 | -
rxn05344_c0: Tetradecanoyl-[acyl-carrier protein]:malonyl-[acyl-carrier-protein] C-acyltransferase (decarboxylating) | Myristoyl-ACP + Malonyl-acyl-carrierprotein- -> CO2 + 3-oxohexadecanoyl-acp + ACP | cytosol | 2.3.1.179, 2.3.1.180, 2.3.1.41 | VN24_RS24300 and VN24_RS25625 and VN24_RS00335 and VN24_RS20625 and VN24_RS01840 and VN24_RS20605 and VN24_RS15045 | -
rxn05336_c0: (3R)-3-Hydroxypalmitoyl-[acyl-carrier-protein]:NADP+ oxidoreductase | NADP + R-3-hydroxypalmitoyl-acyl-carrierprotein- <-> NADPH + 3-oxohexadecanoyl-acp | cytosol | 1.1.1.100, 2.3.1.85, 2.3.1.86 | VN24_RS06065 and VN24_RS17475 and VN24_RS03095 and VN24_RS03720 and VN24_RS11445 and VN24_RS21190 and VN24_RS06415 and VN24_RS09555 and VN24_RS23250 and VN24_RS17525 and VN24_RS00970 and VN24_RS09425 and VN24_RS16140 and VN24_RS06125 and VN24_RS17890 and VN24_RS20615 and VN24_RS00110 and VN24_RS17510 and VN24_RS05830 and VN24_RS05625 and VN24_RS03935 and VN24_RS16815 and VN24_RS09255 and VN24_RS02610 and VN24_RS16980 and VN24_RS11625 and VN24_RS08795 and VN24_RS18195 and VN24_RS15830 and VN24_RS16790 | -
rxn05343_c0: Octanoyl-[acyl-carrier protein]:malonyl-[acyl-carrier-protein] C-acyltransferase (decarboxylating) | Octanoyl-ACP + Malonyl-acyl-carrierprotein- -> CO2 + 3-oxodecanoyl-acp + ACP | cytosol | 2.3.1.179, 2.3.1.180, 2.3.1.41 | VN24_RS24300 and VN24_RS25625 and VN24_RS00335 and VN24_RS20625 and VN24_RS01840 and VN24_RS20605 and VN24_RS15045 | -
rxn05338_c0: (3R)-3-Hydroxydecanoyl-[acyl-carrier-protein]:NADP+ oxidoreductase | NADP + (R)-3-Hydroxydecanoyl-[acyl-carrier protein] <-> NADPH + H+ + 3-oxodecanoyl-acp | cytosol | 1.1.1.100, 2.3.1.85, 2.3.1.86 | VN24_RS06065 and VN24_RS17475 and VN24_RS03095 and VN24_RS03720 and VN24_RS11445 and VN24_RS21190 and VN24_RS06415 and VN24_RS09555 and VN24_RS23250 and VN24_RS17525 and VN24_RS00970 and VN24_RS09425 and VN24_RS16140 and VN24_RS06125 and VN24_RS17890 and VN24_RS20615 and VN24_RS00110 and VN24_RS17510 and VN24_RS05830 and VN24_RS05625 and VN24_RS03935 and VN24_RS16815 and VN24_RS09255 and VN24_RS02610 and VN24_RS16980 and VN24_RS11625 and VN24_RS08795 and VN24_RS15830 and VN24_RS18195 and VN24_RS16790 | -
rxn05327_c0: Decanoyl-[acyl-carrier protein]:malonyl-CoA C-acyltransferase(decarboxylating, oxoacyl- and enoyl-reducing) | NADH + 2 H+ + (2E)-Decenoyl-[acp] -> NAD + Decanoyl-ACP | cytosol | 1.3.1.9, 2.3.1.86 | VN24_RS07120 | -
rxn05322_c0: Butyryl-[acyl-carrier protein]:malonyl-CoA C-acyltransferase(decarboxylating, oxoacyl- and enoyl-reducing) | NADH + 2 H+ + But-2-enoyl-[acyl-carrier protein] -> NAD + Butyryl-ACP | cytosol | 1.3.1.9, 2.3.1.86 | VN24_RS07120 | -
rxn07579_c0: rxn07579 | NADH + H+ + (2E)-Octadecenoyl-[acp] <-> NAD + Stearoyl-[acyl-carrier protein] | cytosol | 1.3.1.-, 1.3.1.9 | VN24_RS07120 | -
rxn09450_c0: fatty-acid--CoA ligase (hexadecenoate), peroxisomal | ATP + CoA + hexadecenoate -> PPi + AMP + Hexadecenoyl-CoA | cytosol | - | VN24_RS26665 and VN24_RS14340 and VN24_RS00075 and VN24_RS23265 and VN24_RS19025 | -
rxn05325_c0: Octanoyl-[acyl-carrier protein]:malonyl-CoA C-acyltransferase(decarboxylating, oxoacyl- and enoyl-reducing) | NADH + H+ + (2E)-Octenoyl-[acp] -> NAD + Octanoyl-ACP | cytosol | 1.3.1.9, 2.3.1.86 | VN24_RS07120 | -
rxn00947_c0: Palmitate:CoA ligase (AMP-forming) | ATP + CoA + Palmitate -> PPi + AMP + H+ + Palmitoyl-CoA | cytosol | 6.2.1.3 | VN24_RS26665 and VN24_RS14340 and VN24_RS00075 and VN24_RS23265 and VN24_RS19025 | -
rxn05328_c0: Hexadecanoyl-[acyl-carrier protein]:malonyl-CoA C-acyltransferase(decarboxylating, oxoacyl- and enoyl-reducing) | NADH + H+ + (2E)-Hexadecenoyl-[acp] -> NAD + hexadecanoyl-acp | cytosol | 1.3.1.9, 2.3.1.86 | VN24_RS07120 | -
rxn05323_c0: Tetradecanoyl-[acyl-carrier protein]:malonyl-CoA C-acyltransferase(decarboxylating, oxoacyl- and enoyl-reducing) | NADH + 2 H+ + (2E)-Tetradecenoyl-[acp] -> NAD + Myristoyl-ACP | cytosol | 1.3.1.9, 2.3.1.86 | VN24_RS07120 | -
rxn05326_c0: Hexanoyl-[acyl-carrier protein]:malonyl-CoA C-acyltransferase(decarboxylating, oxoacyl- and enoyl-reducing) | NADH + H+ + (2E)-Hexenoyl-[acp] -> NAD + Hexanoyl-ACP | cytosol | 1.3.1.9, 2.3.1.86 | VN24_RS07120 | -